One subsystem of AGORA2 Acinetobacter baumannii NIPH 67, a genome-scale metabolic model of Acinetobacter baumannii NIPH 67, version 2.01: 13 reactions and 14 genes.

1. 4-amino-5-hydroxymethyl-2-methylpyrimidine synthetase
   5-amino-1-(5-phospho-D-ribosyl)imidazole + H2O -> 4-Amino-5-hydroxymethyl-2-methylpyrimidine + glycolaldehyde + 0.5 O2 + phosphate  (cytosol)
   Genes: F917_RS21285

2. hydroxymethylpyrimidine kinase (ATP), EC 2.7.1.49
   4-Amino-5-hydroxymethyl-2-methylpyrimidine + ATP -> 4-Amino-2-methyl-5-phosphomethylpyrimidine + ADP + H+  (cytosol)
   Genes: F917_RS18820

3. phosphomethylpyrimidine kinase, EC 2.7.4.7
   4-Amino-2-methyl-5-phosphomethylpyrimidine + ATP -> 2-Methyl-4-amino-5-hydroxymethylpyrimidine diphosphate + ADP  (cytosol)
   Genes: 1217627.3.2926_18.peg

4. thiamine-phosphate diphosphorylase, EC 2.5.1.3
   2-Methyl-4-amino-5-hydroxymethylpyrimidine diphosphate + 4-Methyl-5-(2-phosphoethyl)-thiazole + H+ -> Diphosphate + Thiamin monophosphate  (cytosol)
   Genes: F917_RS08965

5. thiamine-phosphate kinase, EC 2.7.4.16
   ATP + Thiamin monophosphate -> ADP + Thiamine diphosphate  (cytosol)
   Genes: F917_RS04675

6. Thiamine-phosphate diphosphorylase
   2-Methyl-4-amino-5-hydroxymethylpyrimidine diphosphate + 4-Methyl-5-[2-(phosphonooxy)ethyl]-1,3-thiazole-2-carboxylate + 2 H+ <-> CO2 + Diphosphate + Thiamin monophosphate  (cytosol)
   Genes: 1217627.3.933_5.peg

7. 4-amino-2-methyl-5-phosphomethylpyrimidine synthetase
   5-amino-1-(5-phospho-D-ribosyl)imidazole + H2O + NAD+ -> 4-Amino-2-methyl-5-phosphomethylpyrimidine + 2 Formate + 3 H+ + NADH  (cytosol)

8. 4-amino-2-methyl-5-phosphomethylpyrimidine synthetase
   5-amino-1-(5-phospho-D-ribosyl)imidazole + S-Adenosyl-L-methionine -> 4-Amino-2-methyl-5-phosphomethylpyrimidine + carbon monoxide + 5-Deoxyadenosine + Formate + 2 H+ + L-methionine  (cytosol)
   Genes: 1217627.3.3405_16.peg

9. Glycine oxidase, EC 1.4.3.19
   Glycine + O2 -> Hydrogen peroxide + Iminoglycine  (cytosol)
   Genes: 1217627.3.2851.peg

10. Thiazole synthase
   1-deoxy-D-xylulose 5-phosphate + Iminoglycine + Thiocarboxy-[ThiS protein] <-> 2-[(2R,5Z)-2-Carboxy-4-methylthiazol-5(2H)-ylidene]ethyl phosphate + 2 H2O + H+ + [ThiS protein]  (cytosol)
   Genes: 1217627.3.1122.peg

11. Glycine oxidase, EC 1.4.3.19, 1.4.3.3
   Glycine + H2O + O2 -> glyoxylate + Hydrogen peroxide + Ammonium  (cytosol)
   Genes: F917_RS18420

12. hydroxyethylthiazole kinase, EC 2.7.1.50
   4-Methyl-5-(2-hydroxyethyl)-thiazole + ATP -> 4-Methyl-5-(2-phosphoethyl)-thiazole + ADP + H+  (cytosol)
   Genes: F917_RS10880

13. thiazole phosphate synthesis
   ATP + L-cysteine + 1-deoxy-D-xylulose 5-phosphate + L-tyrosine -> 4-Hydroxy-benzyl alcohol + 4-Methyl-5-(2-phosphoethyl)-thiazole + L-alanine + AMP + CO2 + H2O + H+ + Diphosphate  (cytosol)
   Genes: F917_RS15315 and unknown genes and F917_RS09925 and F917_RS09930

Subsystem: Thiamine metabolism